A KEGG organism pathway
Organism: Pseudomonas aeruginosa NCGM2.S1 (Prokaryotes > Bacteria > other Gammaproteobacteria > Pseudomonas)
Projected from a reference pathway through KEGG orthologs, so not all of it need apply to this organism.

[Reaction sequence 1]
Step 1: L-Glutamate => L-Glutamyl-tRNA(Glu). tRNA(Glu) + L-Glutamate + ATP <=> L-Glutamyl-tRNA(Glu) + Diphosphate + AMP (R05578, EC 6.1.1.17). Catalysed by glutamyl-tRNA synthetase: gltX (NCGM2_4261).
Step 2: L-Glutamyl-tRNA(Glu) => (S)-4-Amino-5-oxopentanoate. L-Glutamyl-tRNA(Glu) + NADPH + H+ <=> (S)-4-Amino-5-oxopentanoate + tRNA(Glu) + NADP+ (R04109, EC 1.2.1.70). Catalysed by glutamyl-tRNA reductase: hemA (NCGM2_0921).
Step 3: (S)-4-Amino-5-oxopentanoate => 5-Aminolevulinate. 5-Aminolevulinate <=> (S)-4-Amino-5-oxopentanoate (R02272, EC 5.4.3.8). Catalysed by glutamate-1-semialdehyde 2,1-aminomutase: hemL (NCGM2_5176), NCGM2_5289, NCGM2_6303.
Step 4: 5-Aminolevulinate => Porphobilinogen. 2 5-Aminolevulinate <=> Porphobilinogen + 2 H2O (R00036, EC 4.2.1.24). Catalysed by porphobilinogen synthase: hemB (NCGM2_6005).
Step 5: Porphobilinogen => Hydroxymethylbilane. 4 Porphobilinogen + H2O <=> Hydroxymethylbilane + 4 Ammonia (R00084, EC 2.5.1.61). Catalysed by hydroxymethylbilane synthase: hemC (NCGM2_6023).
Step 6: Hydroxymethylbilane => Uroporphyrinogen III. Hydroxymethylbilane <=> Uroporphyrinogen III + H2O (R03165, EC 4.2.1.75). Catalysed by uroporphyrinogen-III synthase: hemD (NCGM2_6022).
Step 7: Uroporphyrinogen III => Coproporphyrinogen III. Uroporphyrinogen III <=> Coproporphyrinogen III + 4 CO2 (R03197, EC 4.1.1.37). Catalysed by uroporphyrinogen decarboxylase: hemE (NCGM2_0478).
Step 8: Coproporphyrinogen III => Protoporphyrinogen IX. Coproporphyrinogen III + Oxygen <=> Protoporphyrinogen IX + 2 CO2 + 2 H2O (R03220, EC 1.3.3.3). Catalysed by coproporphyrinogen III oxidase: hemF (NCGM2_0023). Alternatively: Coproporphyrinogen III + 2 S-Adenosyl-L-methionine <=> Protoporphyrinogen IX + 2 CO2 + 2 L-Methionine + 2 5'-Deoxyadenosine (R06895, EC 1.3.98.3). Catalysed by oxygen-independent coproporphyrinogen III oxidase: hemN (NCGM2_2433).
Step 9: Protoporphyrinogen IX => Protoporphyrin. Protoporphyrinogen IX + 3 Acceptor <=> Protoporphyrin + 3 Reduced acceptor (R12605, EC 1.3.99.-). Catalysed by protoporphyrinogen IX oxidase: NCGM2_5542.
Step 10: Protoporphyrin => Heme. Protoporphyrin + Fe2+ <=> Heme + 2 H+ (R00310, EC 4.98.1.1). Catalysed by protoporphyrin/coproporphyrin ferrochelatase: hemH (NCGM2_0932).

[Reaction sequence 2]
Step 1: Cob(II)yrinate a,c diamide => Adenosyl cobyrinate a,c diamide. 2 ATP + 2 Cob(II)yrinate a,c diamide + [Reduced NADPH---hemoprotein reductase] <=> 2 Triphosphate + 2 Adenosyl cobyrinate a,c diamide + [Oxidized NADPH---hemoprotein reductase] (R12184, EC 2.5.1.17). Catalysed by cob(I)alamin adenosyltransferase: NCGM2_1204; cob(I)alamin adenosyltransferase: cobO (NCGM2_2156).
Step 2: Adenosyl cobyrinate a,c diamide => Adenosyl cobyrinate hexaamide. Adenosyl cobyrinate a,c diamide + 4 L-Glutamine + 4 ATP + 4 H2O <=> Adenosyl cobyrinate hexaamide + 4 L-Glutamate + 4 Orthophosphate + 4 ADP (R05225, EC 6.3.5.10). Catalysed by adenosylcobyric acid synthase: cobQ (NCGM2_2161).
Step 3: Adenosyl cobyrinate hexaamide => Adenosyl cobinamide. ATP + Adenosyl cobyrinate hexaamide + (R)-1-Aminopropan-2-ol <=> ADP + Orthophosphate + Adenosyl cobinamide (R07302, EC 6.3.1.10). Catalysed by cobalamin biosynthesis protein CobC: cobC (NCGM2_2160); adenosylcobinamide-phosphate synthase: cobD (NCGM2_2159).
Step 4: Adenosyl cobinamide => Adenosyl cobinamide phosphate. Adenosyl cobinamide + ATP <=> Adenosyl cobinamide phosphate + ADP (R05221, EC 2.7.1.156). Catalysed by adenosylcobinamide kinase / adenosylcobinamide-phosphate guanylyltransferase: cobU (NCGM2_2162). Alternatively: Adenosyl cobinamide + GTP <=> Adenosyl cobinamide phosphate + GDP (R06558, EC 2.7.1.156). Catalysed by adenosylcobinamide kinase / adenosylcobinamide-phosphate guanylyltransferase: cobU.
- Alternative to steps 3-4: Adenosyl cobyrinate hexaamide => Adenosyl cobinamide phosphate. Adenosyl cobyrinate hexaamide + D-1-Aminopropan-2-ol O-phosphate + ATP <=> Adenosyl cobinamide phosphate + ADP + Orthophosphate (R06529, EC 6.3.1.10). Catalysed by cobalamin biosynthesis protein CobC: cobC; adenosylcobinamide-phosphate synthase: cobD.
Step 5: Adenosyl cobinamide phosphate => Adenosine-GDP-cobinamide. Adenosyl cobinamide phosphate + GTP <=> Adenosine-GDP-cobinamide + Diphosphate (R05222, EC 2.7.7.62). Catalysed by adenosylcobinamide kinase / adenosylcobinamide-phosphate guanylyltransferase: cobU.
Step 6: New starting compound: Dimethylbenzimidazole => N1-(5-Phospho-alpha-D-ribosyl)-5,6-dimethylbenzimidazole. Nicotinate D-ribonucleotide + Dimethylbenzimidazole <=> Nicotinate + N1-(5-Phospho-alpha-D-ribosyl)-5,6-dimethylbenzimidazole + H+ (R04148, EC 2.4.2.21). Catalysed by nicotinate-nucleotide--dimethylbenzimidazole phosphoribosyltransferase: cobT (NCGM2_2163).
Step 7: N1-(5-Phospho-alpha-D-ribosyl)-5,6-dimethylbenzimidazole => alpha-Ribazole. N1-(5-Phospho-alpha-D-ribosyl)-5,6-dimethylbenzimidazole + H2O <=> alpha-Ribazole + Orthophosphate (R04594, EC 3.1.3.73). Catalysed by alpha-ribazole phosphatase: cobC (NCGM2_2164).
Step 8: Adenosine-GDP-cobinamide + alpha-Ribazole => Cobamide coenzyme. Cobamide coenzyme + GMP <=> Adenosine-GDP-cobinamide + alpha-Ribazole (R05223, EC 2.7.8.26). Catalysed by adenosylcobinamide-GDP ribazoletransferase: cobS (NCGM2_2165).

[Reaction sequence 3]
Step 1: L-Glutamyl-tRNA(Glu) => (S)-4-Amino-5-oxopentanoate. Reaction R04109 (hemA), as in step 2 of reaction sequence 1.
Step 2: (S)-4-Amino-5-oxopentanoate => 5-Aminolevulinate. Reaction R02272 (hemL, NCGM2_5289, NCGM2_6303), as in step 3 of reaction sequence 1.
Step 3: 5-Aminolevulinate => Porphobilinogen. Reaction R00036 (hemB), as in step 4 of reaction sequence 1.
Step 4: Porphobilinogen => Hydroxymethylbilane. Reaction R00084 (hemC), as in step 5 of reaction sequence 1.
Step 5: Hydroxymethylbilane => Uroporphyrinogen III. Reaction R03165 (hemD), as in step 6 of reaction sequence 1.
Step 6: Uroporphyrinogen III => Precorrin 2. 2 S-Adenosyl-L-methionine + Uroporphyrinogen III <=> 2 S-Adenosyl-L-homocysteine + Precorrin 2 (R03194, EC 2.1.1.107). Catalysed by uroporphyrin-III C-methyltransferase / precorrin-2 dehydrogenase / sirohydrochlorin ferrochelatase: cysG (NCGM2_3627); uroporphyrin-III C-methyltransferase: cobA (NCGM2_2679), nirE (NCGM2_5686); uroporphyrin-III C-methyltransferase: hemX (NCGM2_6021).
Step 7: Precorrin 2 => Sirohydrochlorin. Precorrin 2 + NAD+ <=> Sirohydrochlorin + NADH + H+ (R03947, EC 1.3.1.76). Catalysed by uroporphyrin-III C-methyltransferase / precorrin-2 dehydrogenase / sirohydrochlorin ferrochelatase: cysG.
Step 8: Sirohydrochlorin => Siroheme. Siroheme + 2 H+ <=> Fe2+ + Sirohydrochlorin (R02864, EC 4.99.1.4). Catalysed by uroporphyrin-III C-methyltransferase / precorrin-2 dehydrogenase / sirohydrochlorin ferrochelatase: cysG.

[Reaction sequence 4 (genes listed for only part of it)]
Step 1: Uroporphyrinogen III => Precorrin 2. Reaction R03194 (cysG, cobA, nirE, hemX), as in step 6 of reaction sequence 3.
Step 2: Precorrin 2 => Sirohydrochlorin. Reaction R03947 (cysG), as in step 7 of reaction sequence 3.
Step 3: Sirohydrochlorin => Cobalt-sirohydrochlorin. Reaction R05807. No gene is listed for this step.
Step 4: Cobalt-sirohydrochlorin => Cobalt-factor III. Reaction R05808. No gene is listed for this step.
Step 5: Cobalt-factor III => Cobalt-precorrin 4. Reaction R11580. No gene is listed for this step.
Step 6: Cobalt-precorrin 4 => Cobalt-precorrin 5A. Cobalt-precorrin 4 + S-Adenosyl-L-methionine <=> Cobalt-precorrin 5A + S-Adenosyl-L-homocysteine (R05810, EC 2.1.1.271). Catalysed by precorrin-4/cobalt-precorrin-4 C11-methyltransferase: cobM (NCGM2_4060).
Step 7: Cobalt-precorrin 5A => Cobalt-precorrin 5B. Cobalt-precorrin 5A + H2O <=> Cobalt-precorrin 5B + Acetaldehyde (R07772, EC 3.7.1.12). Catalysed by cobalt-precorrin 5A hydrolase: NCGM2_4059.
Step 8: Cobalt-precorrin 5B => Cobalt-precorrin 6. Cobalt-precorrin 5B + S-Adenosyl-L-methionine <=> Cobalt-precorrin 6 + S-Adenosyl-L-homocysteine (R07773, EC 2.1.1.195). Catalysed by cobalt-precorrin-5B (C1)-methyltransferase: cbiD (NCGM2_4018).
Step 9: Cobalt-precorrin 6 => Cobalt-dihydro-precorrin 6. Cobalt-precorrin 6 + NADH + H+ <=> Cobalt-dihydro-precorrin 6 + NAD+ (R05812, EC 1.3.1.106). Catalysed by precorrin-6A/cobalt-precorrin-6A reductase: cobK (NCGM2_4019).
Step 10: Cobalt-dihydro-precorrin 6 => Cobalt-precorrin 7. Cobalt-dihydro-precorrin 6 + S-Adenosyl-L-methionine <=> Cobalt-precorrin 7 + S-Adenosyl-L-homocysteine + CO2 (R07774, EC 2.1.1.196). Catalysed by precorrin-6B C5,15-methyltransferase / cobalt-precorrin-6B C5,C15-methyltransferase: cobL (NCGM2_4017).
Step 11: Cobalt-precorrin 7 => Cobalt-precorrin 8. Cobalt-precorrin 7 + S-Adenosyl-L-methionine <=> Cobalt-precorrin 8 + S-Adenosyl-L-homocysteine (R07775, EC 2.1.1.289). Catalysed by precorrin-6B C5,15-methyltransferase / cobalt-precorrin-6B C5,C15-methyltransferase: cobL.
Step 12: Cobalt-precorrin 8 <=> Cobyrinate (R05814, EC 5.4.99.60). Catalysed by precorrin-8X/cobalt-precorrin-8 methylmutase: NCGM2_4015.
Step 13: Cobyrinate => Cob(II)yrinate a,c diamide. Cobyrinate + 2 L-Glutamine + 2 ATP + 2 H2O <=> Cob(II)yrinate a,c diamide + 2 L-Glutamate + 2 ADP + 2 Orthophosphate (R05815, EC 6.3.5.11). Catalysed by cobyrinic acid a,c-diamide synthase: cobB (NCGM2_2157).

[Reaction sequence 5 (genes listed for only part of it)]
Step 1: Uroporphyrinogen III => Precorrin 2. Reaction R03194 (cysG, cobA, nirE, hemX), as in step 6 of reaction sequence 3.
Step 2: Precorrin 2 => Precorrin 3A. Reaction R03948. No gene is listed for this step.
Step 3: Precorrin 3A => Precorrin 3B. Precorrin 3A + Oxygen + NADH + H+ <=> Precorrin 3B + NAD+ + H2O (R05217, EC 1.14.13.83). Catalysed by precorrin-3B synthase: NCGM2_4016.
Step 4: Precorrin 3B => Precorrin 4. Reaction R05180. No gene is listed for this step.
Step 5: Precorrin 4 => Precorrin 5. S-Adenosyl-L-methionine + Precorrin 4 <=> S-Adenosyl-L-homocysteine + Precorrin 5 (R05181, EC 2.1.1.133). Catalysed by precorrin-4/cobalt-precorrin-4 C11-methyltransferase: cobM.
Step 6: Precorrin 5 => Precorrin 6X. Reaction R05219. No gene is listed for this step.
Step 7: Precorrin 6X => Precorrin 6Y. Precorrin 6Y + NADP+ <=> Precorrin 6X + NADPH + H+ (R05150, EC 1.3.1.54). Catalysed by precorrin-6A/cobalt-precorrin-6A reductase: cobK.
Step 8: Precorrin 6Y => Precorrin 8X. 2 S-Adenosyl-L-methionine + Precorrin 6Y <=> 2 S-Adenosyl-L-homocysteine + Precorrin 8X + CO2 (R05149, EC 2.1.1.132). Catalysed by precorrin-6B C5,15-methyltransferase / cobalt-precorrin-6B C5,C15-methyltransferase: cobL.
Step 9: Precorrin 8X <=> Hydrogenobyrinate (R05177, EC 5.4.99.61). Catalysed by precorrin-8X/cobalt-precorrin-8 methylmutase: NCGM2_4015.
Step 10: Hydrogenobyrinate => Hydrogenobyrinate a,c diamide. Hydrogenobyrinate + 2 L-Glutamine + 2 ATP + 2 H2O <=> Hydrogenobyrinate a,c diamide + 2 Orthophosphate + 2 L-Glutamate + 2 ADP (R05224, EC 6.3.5.9). Catalysed by cobyrinic acid a,c-diamide synthase: cobB.
Step 11: Hydrogenobyrinate a,c diamide => Cob(II)yrinate a,c diamide. Hydrogenobyrinate a,c diamide + Cobalt ion + ATP + H2O <=> Cob(II)yrinate a,c diamide + Orthophosphate + ADP + H+ (R05227, EC 6.6.1.2). Catalysed by cobaltochelatase CobN: cobN (NCGM2_2843), cobN (NCGM2_4056).

[Further reactions]
- Coproporphyrin III => Fe-coproporphyrin III. Fe-coproporphyrin III + 2 H+ <=> Coproporphyrin III + Fe2+ (R11329, EC 4.99.1.9). Catalysed by protoporphyrin/coproporphyrin ferrochelatase: hemH.
- Siroheme => 12,18-Didecarboxysiroheme. Siroheme <=> 12,18-Didecarboxysiroheme + 2 CO2 (R12000, EC 4.1.1.111). Catalysed by siroheme decarboxylase: nirD (NCGM2_5681), nirL (NCGM2_5682), nirG (NCGM2_5683), nirH (NCGM2_5684).
- Cob(I)yrinate a,c diamide => Adenosyl cobyrinate a,c diamide. Cob(I)yrinate a,c diamide + ATP <=> Adenosyl cobyrinate a,c diamide + Triphosphate (R05220, EC 2.5.1.17). Catalysed by cob(I)alamin adenosyltransferase: NCGM2_1204; cob(I)alamin adenosyltransferase: cobO.
- Uroporphyrinogen I => Coproporphyrinogen I. Uroporphyrinogen I <=> Coproporphyrinogen I + 4 CO2 (R04972, EC 4.1.1.37). Catalysed by uroporphyrinogen decarboxylase: hemE.
- Protoporphyrin => Magnesium protoporphyrin. ATP + Protoporphyrin + Magnesium cation + H2O <=> ADP + Orthophosphate + Magnesium protoporphyrin + 2 H+ (R03877, EC 6.6.1.1). Catalysed by magnesium chelatase subunit I: NCGM2_4054.
- Fe2+ => Fe3+. Oxygen + 4 Fe2+ + 4 H+ <=> 4 Fe3+ + 2 H2O (R00078, EC 1.16.3.1). Catalysed by bacterioferritin: NCGM2_0646, bfrB (NCGM2_4656), bfrA (NCGM2_5480).
- Heme => Heme O. Heme + H2O + trans,trans-Farnesyl diphosphate <=> Heme O + Diphosphate (R07411, EC 2.5.1.141). Catalysed by heme o synthase: ctaB (NCGM2_0117), cyoE (NCGM2_2208).
- Heme O => Heme A. Heme O + H2O + 2 Acceptor <=> Heme A + 2 Reduced acceptor (R07412, EC 1.17.99.9). Catalysed by heme a synthase: ctaA (NCGM2_0116).
- Heme => Biliverdin-IX-delta + Fe2+. Heme + 3 Reduced acceptor + 3 Oxygen <=> Biliverdin-IX-delta + CO + Fe2+ + 3 Acceptor + 3 H2O (R11816, EC 1.14.99.58). Catalysed by heme oxygenase (biliverdin-IX-beta and delta-forming): nemO (NCGM2_1335); heme oxygenase (biliverdin-IX-beta and delta-forming): NCGM2_1215.
- Heme => Biliverdin-IX-beta + Fe2+. Heme + 3 Reduced acceptor + 3 Oxygen <=> Biliverdin-IX-beta + CO + Fe2+ + 3 Acceptor + 3 H2O (R11817, EC 1.14.99.58). Catalysed by heme oxygenase (biliverdin-IX-beta and delta-forming): nemO; heme oxygenase (biliverdin-IX-beta and delta-forming): NCGM2_1215.
- Dihydro-heme d1 => Heme d1. Dihydro-heme d1 + Acceptor <=> Heme d1 + Reduced acceptor (R12698). Catalysed by dihydro-heme d1 dehydrogenase: nirN (NCGM2_5687).
- Cob(I)alamin => Cobamide coenzyme. ATP + Cob(I)alamin <=> Triphosphate + Cobamide coenzyme (R01492, EC 2.5.1.17). Catalysed by cob(I)alamin adenosyltransferase: NCGM2_1204; cob(I)alamin adenosyltransferase: cobO.
- Cobinamide => Adenosyl cobinamide. ATP + Cobinamide <=> Triphosphate + Adenosyl cobinamide (R07268, EC 2.5.1.17). Catalysed by cob(I)alamin adenosyltransferase: NCGM2_1204; cob(I)alamin adenosyltransferase: cobO.

This pathway is Porphyrin metabolism - Pseudomonas aeruginosa NCGM2.S1.
KEGG pathway pnc00860
Class: Metabolism > Metabolism of cofactors and vitamins

[Modules complete in this genome]
- Heme biosynthesis, plants and bacteria, glutamate => heme (M00121)
- Cobalamin biosynthesis, cobyrinate a,c-diamide => cobalamin (M00122)
- Siroheme biosynthesis, glutamyl-tRNA => siroheme (M00846)
